A KEGG organism pathway
Organism: Sphingopyxis sp. YF1 (Prokaryotes > Bacteria > Alphaproteobacteria > Sphingopyxis)
Genes are placed on KEGG's reference pathway by orthology. The organism may not use every step.

[Genes]
secY (EAO27_17705): (GenBank) preprotein translocase subunit SecY [K03076]
secE (EAO27_03960): (GenBank) preprotein translocase subunit SecE [K03073]
secG (EAO27_10500): (GenBank) preprotein translocase subunit SecG [K03075]
secD (EAO27_05475): (GenBank) protein translocase subunit SecD [K03072]
secF (EAO27_05480): (GenBank) protein translocase subunit SecF [K03074]
yajC (EAO27_05470): (GenBank) preprotein translocase subunit YajC [K03210]
yidC (EAO27_00075): (GenBank) membrane protein insertase YidC [K03217]
secA (EAO27_17415): (GenBank) preprotein translocase subunit SecA [K03070; EC 7.4.2.8]
secB (EAO27_00025): (GenBank) protein-export chaperone SecB [K03071]
EAO27_15465: signal recognition particle protein [K03106; EC 3.6.5.4]
ftsY (EAO27_15485): (GenBank) signal recognition particle-docking protein FtsY [K03110]
EAO27_05290: twin-arginine translocase TatA/TatE family subunit [K03116]
tatB (EAO27_05295): (GenBank) twin-arginine translocase subunit TatB [K03117]
tatC (EAO27_05300): (GenBank) twin-arginine translocase subunit TatC [K03118]
lepB (EAO27_04520): (GenBank) signal peptidase I [K03100; EC 3.4.21.89]
lepB (EAO27_05730): (GenBank) signal peptidase I [K03100; EC 3.4.21.89]
lspA (EAO27_00675): (GenBank) signal peptidase II [K03101; EC 3.4.23.36]

This pathway is Protein export - Sphingopyxis sp. YF1.
KEGG pathway spyf03060
Class: Genetic Information Processing > Folding, sorting and degradation
